44275.5 (emmamglass/PATHGENN): Lipoic acid metabolism
Organism: Leptospira interrogans serovar Copenhageni
3 reactions and 4 genes.
The model file names no subsystems; reactions are grouped by the subsystem or pathway that their identifiers have in BiGG, VMH, KEGG or MetaCyc, so a group may be only a fragment of its pathway.
Gene identifiers with a prefix, such as lic:LIC_12334, appear to be sequence matches in KEGG and can belong to other species.

- (R)-Lipoic acid + ATP => PPi + Lipoyl-AMP in the cytosol. ATP:lipoate adenylyltransferase (EC 2.7.7.63), encoded by lic:LIC_12334 or lil:LA_1410.
- Lipoyl-AMP + Apoprotein <=> Protein N6-(lipoyl)lysine + AMP + 2 H+ in the cytosol. rxn07585 (EC 2.7.7.63), encoded by lic:LIC_12334 or lil:LA_1410.
- Octanoyl-ACP + Apoprotein <=> Protein N6-(octanoyl)lysine + H+ + ACP in the cytosol. octanoyl-[acp]:protein N6-octanoyltransferase (EC 2.3.1.181), encoded by lil:LA_1731 or lic:LIC_12072.

Genes: lic:LIC_12334, lil:LA_1410, lil:LA_1731, lic:LIC_12072